One subsystem of Path2Models BMID000000142159, a genome-scale metabolic model of Listeria monocytogenes SLCC2479: 2 reactions and 2 genes.
The model assigns no subsystems; reactions are grouped by the KEGG pathway of their KEGG reaction, so a group may be only a fragment of its pathway. Arrows are two-way because the pipeline did not curate directions.

1. acetaldehyde:NAD+ oxidoreductase (CoA-acetylating), EC 1.2.1.10
   H(+) + NADH(2-) + acetyl-CoA(4-) <-> CoA + acetaldehyde + NAD(+)  (intracellular)
   Genes: LMOSLCC2479_1697

2. R03966, EC 5.3.2.-, 5.3.2.6
   (3E)-2-oxohex-3-enedioate <-> (3E)-2-oxohex-3-enedioate  (intracellular)
   Genes: LMOSLCC2479_2627

Subsystem: Dioxin degradation